A KEGG organism pathway
Organism: Brucella canis Oliveri (Prokaryotes > Bacteria > Alphaproteobacteria > Brucella)
Genes are placed on KEGG's reference pathway by orthology. The organism may not use every step.

Reactions:
* Adipyl-CoA => 5-Carboxy-2-pentenoyl-CoA. Adipyl-CoA + FAD <=> 5-Carboxy-2-pentenoyl-CoA + FADH2 (R06943, EC 1.3.99.-). Catalysed by acyl-CoA dehydrogenase: BCOUA_II0220, BCOUA_II1088.
* 5-Carboxy-2-pentenoyl-CoA => (3S)-3-Hydroxyadipyl-CoA. 5-Carboxy-2-pentenoyl-CoA + H2O <=> (3S)-3-Hydroxyadipyl-CoA (R06942, EC 4.2.1.17). Catalysed by enoyl-CoA hydratase: BCOUA_I2184, BCOUA_II0222, BCOUA_II1087; 3-hydroxyacyl-CoA dehydrogenase / enoyl-CoA hydratase / 3-hydroxybutyryl-CoA epimerase: fadB (BCOUA_II0793).
* (3S)-3-Hydroxyadipyl-CoA => 3-Oxoadipyl-CoA. (3S)-3-Hydroxyadipyl-CoA + NAD+ <=> 3-Oxoadipyl-CoA + NADH + H+ (R06941, EC 1.1.1.35). Catalysed by 3-hydroxyacyl-CoA dehydrogenase / enoyl-CoA hydratase / 3-hydroxybutyryl-CoA epimerase: fadB.

The pathway described above: Caprolactam degradation - Brucella canis Oliveri
KEGG pathway bol00930
Class: Metabolism > Xenobiotics biodegradation and metabolism
